SRR9275282.asm1 (Gibbons-Lab/2021_microbiome_course_data): Methylglyoxal Metabolism
Organism: an organism or community that the file does not name
5 reactions and 6 genes.
The model file names no subsystems; reactions are grouped by the subsystem or pathway that their identifiers have in BiGG, VMH, KEGG or MetaCyc, so a group may be only a fragment of its pathway.

1. Aminoacetone:oxygen oxidoreductase(deaminating)(flavin-containing) (AACTOOR), EC 1.4.3.21, 1.4.3.4, 1.4.3.6
   Aminoacetone + H2O + O2 → Hydrogen peroxide + Methylglyoxal + Ammonium  (cytosol)

2. Aldose reductase (methylglyoxal) (ALR2), EC 1.1.1.-
   H+ + Methylglyoxal + NADPH → Acetol cytosol + NADP+  (cytosol)
   Genes: k141_107_2 or k141_153_132 or k141_190_8 or k141_76_79

3. Hydroxyacylglutathione hydrolase (GLYOX), EC 3.1.2.6
   H2O + (R)-S-Lactoylglutathione → Reduced glutathione + H+ + D-Lactate  (cytosol)
   Genes: k141_64_68

4. Lacaldehyde reductase (R-propane-1,2-diol forming) (LCARR), EC 1.1.1.77
   H+ + D-Lactaldehyde + NADH ⇌ (R)-Propane-1,2-diol + NAD+  (cytosol)
   Genes: k141_76_69

5. Methylglyoxal synthase (MGSA), EC 4.2.3.3
   Dihydroxyacetone phosphate → Methylglyoxal + Phosphate  (cytosol)
   Genes: none (spontaneous)